A KEGG organism pathway
Organism: Sphingomonas sp. LK11 (Prokaryotes > Bacteria > Alphaproteobacteria > Sphingomonas)
Derived from the reference map by orthology, which does not show that the pathway is active here.

Interactions and regulation (reference wiring, genes placed by orthology):
* Key: -> activation, -| inhibition, => induced expression, =| repressed expression, --- binding, -+- dissociation, ..> indirect effect, -/- lost interaction, ... state change.
* UDPMurNAc(oyl-L-Ala-D-gamma-Glu-L-Lys-D-Ala-D-Ala) -| AV944_12255 [ampR]
* AV944_14375 [nagZ] -| AV944_07540 [blaI] (indirect effect)
* AV944_07540 [blaI] =| AV944_09700 [penP]/AV944_02705 [penP]
* AV944_09700 [penP]/AV944_02705 [penP] -| beta-Lactam antibiotics
* beta-Lactam antibiotics -| AV944_03165 [mrcA]/AV944_17040 [mrcA]/AV944_01910 [mrcA]; AV944_12335 [mrdA]; AV944_14465 [ftsI]; the complex of AV944_14865 [acrB]/AV944_10475 [acrB] + AV944_07855 [acrA]/AV944_14860 [acrA]/AV944_10470 [acrA] + AV944_08090 [tolC] group (AV944_08090 [tolC], AV944_08135 [tolC], AV944_09590 [tolC], AV944_09125 [tolC], AV944_10480 [oprM], AV944_14870 [oprM], AV944_00830 [oprM])
* beta-Lactam antibiotics -> AV944_10910 [ampG] (indirect effect)
* beta-Lactam antibiotics -> AV944_07545 [blaR1]
* AV944_07545 [blaR1] -| AV944_07540 [blaI]
* AV944_10910 [ampG] -> AV944_14375 [nagZ] (indirect effect)
* AV944_14375 [nagZ] -| AV944_12255 [ampR] (indirect effect)
* AV944_12260 [bla2] -| beta-Lactam antibiotics

Genes:
* AV944_10910: MFS transporter [K08218]
* AV944_14375: beta-hexosaminidase [K01207; EC 3.2.1.52]
* AV944_12255: LysR family transcriptional regulator [K17850]
* AV944_07545: hypothetical protein [K02172]
* AV944_07540: CopY family transcriptional repressor [K02171]
* AV944_09700: serine hydrolase [K17836; EC 3.5.2.6]
* AV944_02705: serine hydrolase [K17836; EC 3.5.2.6]
* AV944_07855: efflux transporter periplasmic adaptor subunit [K03585]
* AV944_14860: efflux transporter periplasmic adaptor subunit [K03585]
* AV944_10470: efflux transporter periplasmic adaptor subunit [K03585]
* AV944_14865: multidrug transporter [K18138]
* AV944_10475: multidrug transporter [K18138]
* AV944_10480: RND transporter [K18139]
* AV944_14870: transporter [K18139]
* AV944_00830: RND transporter [K18139]
* AV944_08090: type I secretion protein TolC [K12340]
* AV944_08135: hypothetical protein [K12340]
* AV944_09590: hypothetical protein [K12340]
* AV944_09125: hypothetical protein [K12340]
* AV944_03165: penicillin-binding protein [K05366; EC 2.4.99.28, 3.4.16.4]
* AV944_17040: penicillin-binding protein [K05366; EC 2.4.99.28, 3.4.16.4]
* AV944_01910: penicillin-binding protein [K05366; EC 2.4.99.28, 3.4.16.4]
* AV944_12335: penicillin-binding protein 2 [K05515; EC 3.4.16.4]
* AV944_14465: peptidoglycan glycosyltransferase [K03587; EC 3.4.16.4]
* AV944_12260: subclass B3 metallo-beta-lactamase [K17837; EC 3.5.2.6]

The pathway described above: beta-Lactam resistance - Sphingomonas sp. LK11
KEGG pathway splk01501
Class: Human Diseases > Drug resistance: antimicrobial

Modules complete in this genome:
* beta-Lactam resistance, Bla system (M00627)
